Vitamin B6 metabolism in an organism or community that the file does not name
Subsystem of yeastGEM (demilappa/WorkshopTest1), a genome-scale metabolic model of an organism or community that the file does not name. It holds 3 reactions and 2 genes.
The model file names no subsystems; reactions are grouped by the subsystem or pathway that their identifiers have in BiGG, VMH, KEGG or MetaCyc, so a group may be only a fragment of its pathway.

1. 4-hydroxy-L-threonine synthase, EC 4.2.3.1
   4-(phosphonooxy)-L-threonine + H2O → 4-hydroxy-L-threonine + phosphate  (cytoplasm)
   Genes: THR4 [YCR053W]
   Evidence: PMID 8082795

2. pyridoxine 5'-phosphate oxidase, EC 1.4.3.5
   oxygen + pyridoxine 5'-phosphate ⇌ hydrogen peroxide + pyridoxal 5'-phosphate  (cytoplasm)
   Genes: PDX3 [YBR035C]

3. pyridoxine oxidase, EC 1.4.3.5
   oxygen + pyridoxine → hydrogen peroxide + pyridoxal  (cytoplasm)
   Genes: PDX3 [YBR035C]

Genes: THR4, PDX3